Path2Models BMID000000142444: Vitamin B6 metabolism
Organism: Alcanivorax dieselolei (strain DSM 16502 / CGMCC 1.3690 / B-5)
10 reactions and 6 genes.
The model assigns no subsystems; reactions are grouped by the KEGG pathway of their KEGG reaction, so a group may be only a fragment of its pathway. Arrows are two-way because the pipeline did not curate directions.

- H2O + dioxygen + pyridoxaminium(1+) <-> NH4(+) + hydrogen peroxide + pyridoxal in the intracellular. Pyridoxamine:oxygen oxidoreductase (deaminating) (EC 1.4.3.5), encoded by B5T_00725. KEGG R01710.
- H2O + pyridoxamine 5'-phosphate(1-) + dioxygen <-> NH4(+) + pyridoxal 5'-phosphate + hydrogen peroxide in the intracellular. Pyridoxamine-5'-phosphate:oxygen oxidoreductase (deaminating) (EC 1.4.3.5), encoded by B5T_00725. KEGG R00277.
- dioxygen + pyridoxine 5'-phosphate(2-) <-> pyridoxal 5'-phosphate + hydrogen peroxide in the intracellular. Pyridoxine 5-phosphate:oxygen oxidoreductase (EC 1.4.3.5), encoded by B5T_00725. KEGG R00278.
- dioxygen + pyridoxine <-> hydrogen peroxide + pyridoxal in the intracellular. Pyridoxine:oxygen oxidoreductase (deaminating) (EC 1.1.3.12, 1.4.3.5), encoded by B5T_00725. KEGG R01711.
- H(+) + pyridoxal + NADPH <-> pyridoxine + NADP(+) in the intracellular. Pyridoxine:NADP+ 4-oxidoreductase (EC 1.1.1.65), encoded by B5T_00725. KEGG R01708.
- 2 H(+) + NADH(2-) + (2S)-2-amino-3-oxo-4-(phosphonatooxy)butanoate <-> 4-(phosphonooxy)-L-threonine + NAD(+) in the intracellular. NAD-dependent threonine 4-phosphate dehydrogenase (EC 1.1.1.262), encoded by B5T_00979. KEGG R05681.
- H(+) + NADH(2-) + (R)-3-hydroxy-2-oxo-4-(phosphonatoooxy)butanoate <-> 4-O-phosphonato-D-erythronate(3-) + NAD(+) in the intracellular. 4-phospho-D-erythronate:NAD+ 2-oxidoreductase (EC 1.1.1.290), encoded by B5T_01956. KEGG R04210.
- H2O + 4-(phosphonooxy)-L-threonine <-> 4-hydroxy-L-threonine + phosphate in the intracellular. O-Phospho-4-hydroxy-L-threonine phospho-lyase (adding water) (EC 4.2.3.1), encoded by B5T_01426. KEGG R05086.
- 2-oxoglutarate + 4-(phosphonooxy)-L-threonine <-> (R)-3-hydroxy-2-oxo-4-(phosphonatoooxy)butanoate + L-glutamate in the intracellular. O-Phospho-4-hydroxy-L-threonine:2-oxoglutarate aminotransferase (EC 2.6.1.52), encoded by B5T_02979. KEGG R05085.
- H(+) + 2 H2O + pyridoxine 5'-phosphate(2-) + phosphate <-> 3-ammonio-2-oxopropyl phosphate(1-) + 1-deoxy-D-xylulose 5-phosphate(2-) in the intracellular. pyridoxine 5'-phosphate synthase (EC 2.6.99.2), encoded by B5T_01541. KEGG R05838.

Genes: B5T_00725, B5T_01426, B5T_00979, B5T_02979, B5T_01956, B5T_01541